Glutathione metabolism - Micromonospora sp. L5
KEGG pathway mil00480
Organism: Micromonospora sp. L5 (Prokaryotes > Bacteria > Actinomycetota > Micromonospora)
The steps and any description are KEGG's general ones. This genome's genes are matched to them by orthology.
Class: Metabolism > Metabolism of other amino acids

## Reactions
- L-Glutamate => gamma-L-Glutamyl-L-cysteine. ATP + L-Glutamate + L-Cysteine <=> ADP + Orthophosphate + gamma-L-Glutamyl-L-cysteine (R00894, EC 6.3.2.2). Catalysed by glutamate---cysteine ligase: ML5_4983; glutamate---cysteine ligase / carboxylate-amine ligase: ML5_3100, ML5_5702.
- 5-Oxoproline => L-Glutamate. ATP + 5-Oxoproline + 2 H2O <=> ADP + Orthophosphate + L-Glutamate (R00251, EC 3.5.2.9). Catalysed by 5-oxoprolinase (ATP-hydrolysing) subunit A: ML5_0126.
- Glutathione => Glutathione disulfide. Hydrogen peroxide + 2 Glutathione <=> Glutathione disulfide + 2 H2O (R00274, EC 1.11.1.9). Catalysed by glutathione peroxidase: ML5_3788.
- Glutathione => Cys-Gly + L-Glutamate. Glutathione + H2O <=> Cys-Gly + L-Glutamate (R00494, EC 3.4.19.13). Catalysed by gamma-glutamyltranspeptidase / glutathione hydrolase: ML5_5305.
- Cys-Gly => Glycine + L-Cysteine. Cys-Gly + H2O <=> L-Cysteine + Glycine (R00899, EC 3.4.11.1, 3.4.11.2). Catalysed by leucyl aminopeptidase: ML5_0911, ML5_3703; aminopeptidase N: ML5_3366, ML5_3424.
- Glutathione + L-Amino acid => (5-L-Glutamyl)-L-amino acid + Cys-Gly. Glutathione + L-Amino acid <=> Cys-Gly + (5-L-Glutamyl)-L-amino acid (R01262, EC 2.3.2.2). Catalysed by gamma-glutamyltranspeptidase / glutathione hydrolase: ML5_5305.
- R-S-Glutathione => R-S-Cysteinylglycine + L-Glutamate. R-S-Glutathione + H2O <=> R-S-Cysteinylglycine + L-Glutamate (R03916, EC 2.3.2.2). Catalysed by gamma-glutamyltranspeptidase / glutathione hydrolase: ML5_5305.
- R-S-Cysteinylglycine => S-Substituted L-cysteine + Glycine. R-S-Cysteinylglycine + H2O <=> S-Substituted L-cysteine + Glycine (R04951, EC 3.4.11.1, 3.4.11.2). Catalysed by leucyl aminopeptidase: ML5_0911, ML5_3703; aminopeptidase N: ML5_3366, ML5_3424.
- NADP+ => NADPH. Isocitrate + NADP+ <=> 2-Oxoglutarate + CO2 + NADPH + H+ (R00267, EC 1.1.1.42). Catalysed by isocitrate dehydrogenase: ML5_0474.
- NADP+ => NADPH. 6-Phospho-D-gluconate + NADP+ <=> D-Ribulose 5-phosphate + CO2 + NADPH + H+ (R01528, EC 1.1.1.44). Catalysed by 6-phosphogluconate dehydrogenase: ML5_0003, ML5_3464.
- NADP+ => NADPH. beta-D-Glucose 6-phosphate + NADP+ <=> D-Glucono-1,5-lactone 6-phosphate + NADPH + H+ (R02736, EC 1.1.1.363, 1.1.1.49). Catalysed by glucose-6-phosphate 1-dehydrogenase: ML5_3973.
- Putrescine => Spermidine. S-Adenosylmethioninamine + Putrescine <=> 5'-Methylthioadenosine + Spermidine (R01920, EC 2.5.1.16). Catalysed by spermidine synthase: ML5_0156.
- Cadaverine => Aminopropylcadaverine. S-Adenosylmethioninamine + Cadaverine <=> 5'-Methylthioadenosine + Aminopropylcadaverine (R08359, EC 2.5.1.16). Catalysed by spermidine synthase: ML5_0156.
